Reactions with no subsystem in Escherichia coli Nissle 1917
Subsystem of Escherichia_coli_Nissle_1917_SEED_model (chan-csu/modelEcnLggExoMetabolomes), a genome-scale metabolic model of Escherichia coli Nissle 1917. It holds 107 reactions and 32 genes.

1. Phosphonate hydrogenase (periplasm)
   H2O + Phosphonate → Hydrogen + Phosphate  (periplasm)
   Genes: ECOLIN_RS02330
   Note: PROTEIN_ASSOCIATION:ECOLIN_RS02330

2. Glutaredoxin reductase, EC 1.8.4.2
   2 Reduced glutathione + Glutaredoxin (oxidized) → Oxidized glutathione + Glutaredoxin (reduced)  (cytosol)
   Genes: ECOLIN_RS09220 or ECOLIN_RS06170 or ECOLIN_RS20605 or ECOLIN_RS04520
   Note: PROTEIN_ASSOCIATION:(ECOLIN_RS09220 or ECOLIN_RS06170 or ECOLIN_RS20605 or ECOLIN_RS04520)

3. DsbC:glutathione thiotransferase
   2 Reduced glutathione + Protein disulfide isomerase II (oxidized) → Protein disulfide isomerase II (reduced) + Oxidized glutathione  (periplasm)
   Genes: ECOLIN_RS16120
   Note: PROTEIN_ASSOCIATION:ECOLIN_RS16120

4. DsbG:glutathione thiotransferase
   2 Reduced glutathione + Periplasmic disulfide isomerase/thiol-disulphide oxidase (oxidized) → Oxidized glutathione + Periplasmic disulfide isomerase/thiol-disulphide oxidase (reduced)  (periplasm)
   Genes: ECOLIN_RS03315
   Note: PROTEIN_ASSOCIATION:ECOLIN_RS03315

5. DsbD reductase
   Reduced thioredoxin + Fused thiol:disulfide interchange protein (oxidized) → Oxidized thioredoxin + Fused thiol:disulfide interchange protein (reduced)  (cytosol)
   Genes: (ECOLIN_RS14615 and ECOLIN_RS24030) or (ECOLIN_RS21705 and ECOLIN_RS24030)
   Note: PROTEIN_ASSOCIATION:((ECOLIN_RS14615 and ECOLIN_RS24030) or (ECOLIN_RS21705 and ECOLIN_RS24030))

6. NADH peroxidase, EC 1.11.1.1
   H+ + NADH + Hydrogen peroxide → NAD+ + 2 H2O  (cytosol)
   Genes: ECOLIN_RS03325 and ECOLIN_RS03320
   Note: PROTEIN_ASSOCIATION:(ECOLIN_RS03325 and ECOLIN_RS03320)

7. Tellurite methyltransferase
   S-Adenosyl-L-methionine + Tellurite → S-Adenosyl-L-homocysteine + Methanetelluronate  (cytosol)
   Genes: ECOLIN_RS08260
   Note: PROTEIN_ASSOCIATION:ECOLIN_RS08260

8. aminopeptidase, EC 3.4.13.18
   H2O + gly-asp-L ⇌ L-Aspartate + Glycine  (cytosol)
   Genes: ECOLIN_RS00920
   Note: PROTEIN_ASSOCIATION:ECOLIN_RS00920

9. aminopeptidase, EC 3.4.13.18
   H2O + ala-L-asp-L ⇌ L-Alanine + L-Aspartate  (cytosol)
   Genes: ECOLIN_RS00920
   Note: PROTEIN_ASSOCIATION:ECOLIN_RS00920

10. aminopeptidase, EC 3.4.13.18
   H2O + L-alanylglycine ⇌ L-Alanine + Glycine  (cytosol)
   Genes: ECOLIN_RS00920
   Note: PROTEIN_ASSOCIATION:ECOLIN_RS00920

11. methionyl aminopeptidase
   H2O + ala-L-Thr-L ⇌ L-Alanine + L-Threonine  (cytosol)
   Genes: ECOLIN_RS00920
   Note: PROTEIN_ASSOCIATION:ECOLIN_RS00920

12. aminopeptidase, EC 3.4.13.18
   H2O + Ala-Gln ⇌ L-Alanine + L-Glutamine  (cytosol)
   Genes: ECOLIN_RS00920
   Note: PROTEIN_ASSOCIATION:ECOLIN_RS00920

13. methionyl aminopeptidase
   H2O + ala-L-glu-L ⇌ L-Glutamate + L-Alanine  (cytosol)
   Genes: ECOLIN_RS00920
   Note: PROTEIN_ASSOCIATION:ECOLIN_RS00920

14. aminopeptidase, EC 3.4.13.18
   H2O + Ala-His ⇌ L-Alanine + L-Histidine  (cytosol)
   Genes: ECOLIN_RS00920
   Note: PROTEIN_ASSOCIATION:ECOLIN_RS00920

15. methionyl aminopeptidase
   H+ + H2O + met-L-ala-L ⇌ L-Alanine + L-Methionine  (cytosol)
   Genes: ECOLIN_RS00920
   Note: PROTEIN_ASSOCIATION:ECOLIN_RS00920

16. Biomass
   0.000223 Pyridoxal 5'-phosphate [cytosol] + 0.001831 NAD+ [cytosol] + 70.0288 H2O [cytosol] + 0.000447 NADP+ [cytosol] + 75.5522 ATP [cytosol] + 0.215792 L-Serine [cytosol] + 0.056843 L-Tryptophan [cytosol] + 0.26316 L-Glutamate [cytosol] + 0.450531 L-Leucine [cytosol] + 0.513689 L-Alanine [cytosol] + 0.000223 Riboflavin [cytosol] + 0.215096 GTP [cytosol] + 0.027017 DGTP [cytosol] + 0.000576 CoA [cytosol] + 0.241055 L-Aspartate [cytosol] + 0.26316 L-Glutamine [cytosol] + 0.013013 Ammonium [cytosol] + 0.000223 FAD [cytosol] + 0.026166 DATP [cytosol] + 0.09158 L-Cysteine [cytosol] + 0.290529 L-Isoleucine [cytosol] + 0.423162 L-Valine [cytosol] + 5.5e-05 Undecaprenyl diphosphate [cytosol] + 0.000223 5,10-Methylenetetrahydrofolate [cytosol] + 0.000223 10-Formyltetrahydrofolate [cytosol] + 0.000223 5,6,7,8-Tetrahydrofolate [cytosol] + 0.343161 L-Lysine [cytosol] + 0.000223 Protoheme C34H30FeN4O4 [cytosol] + 0.000223 S-Adenosyl-L-methionine [cytosol] + 0.295792 L-Arginine [cytosol] + 0.133508 CTP [cytosol] + 0.144104 UTP [cytosol] + 0.000223 2-Octaprenyl-6-hydroxyphenol [cytosol] + 0.612638 Glycine [cytosol] + 0.253687 L-Threonine [cytosol] + 0.153686 L-Methionine [cytosol] + 0.004338 Sulfate [cytosol] + 0.026166 DTTP [cytosol] + 0.027017 DCTP [cytosol] + 0.006715 Fe2+ [cytosol] + 9.8e-05 Succinyl-CoA [cytosol] + 0.241055 L-Asparagine [cytosol] + 0.094738 L-Histidine [cytosol] + 0.000223 Thiamine diphosphate [cytosol] + 0.221055 L-Proline [cytosol] + 0.185265 L-Phenylalanine [cytosol] + 2e-06 Biotin [cytosol] + 0.195193 Potassium [cytosol] + 0.137896 L-Tyrosine [cytosol] + 0.007808 Iron (Fe3+) [cytosol] + 0.000341 Zinc [cytosol] + 7e-06 Molybdate [cytosol] + 0.000323 Nickel [cytosol] + 0.000709 Copper [cytosol] + 2.5e-05 Co2+ [cytosol] + 0.008675 Magnesium [cytosol] + 0.000691 Manganese [cytosol] + 0.000223 Siroheme C42H36FeN4O16 [cytosol] + 0.063814 Phosphatidylethanolamine (dihexadecanoyl, n-C16:0) [periplasm] + 0.075214 Phosphatidylethanolamine (dihexadec-9enoyl, n-C16:1) [periplasm] + 0.013894 Two disacharide linked murein units, pentapeptide crosslinked tetrapeptide (A2pm->D-ala) (middle of chain) [periplasm] + 0.005205 Calcium [cytosol] + 0.005205 Chloride [cytosol] + 2.6e-05 [2Fe-2S] iron-sulfur cluster [cytosol] + 0.00026 [4Fe-4S] iron-sulfur cluster [cytosol] + 0.019456 KDO(2)-lipid IV(A) [extracellular space] → 75.3772 H+ [cytosol] + 75.3772 ADP [cytosol] + 75.3732 Phosphate [cytosol] + 0.773903 Diphosphate [cytosol] + Biomass [cytosol]
   Note: PROTEIN_ASSOCIATION:
PROTEIN_CLASS:

17. aminopeptidase, EC 3.4.13.18
   H2O + Gly-Met ⇌ Glycine + L-Methionine  (cytosol)
   Genes: ECOLIN_RS00920
   Note: PROTEIN_ASSOCIATION:ECOLIN_RS00920

18. Gly-Phe aminopeptidase, EC 3.4.11.2
   H2O + Gly-Phe ⇌ Glycine + L-Phenylalanine  (cytosol)
   Genes: ECOLIN_RS00920
   Note: PROTEIN_ASSOCIATION:ECOLIN_RS00920

19. Gly-Try aminopeptidase, EC 3.4.11.2
   H2O + Gly-Tyr ⇌ Glycine + L-Tyrosine  (cytosol)
   Genes: ECOLIN_RS00920
   Note: PROTEIN_ASSOCIATION:ECOLIN_RS00920

20. aminopeptidase, EC 3.4.13.18
   H2O + Gly-Gln ⇌ L-Glutamine + Glycine  (cytosol)
   Genes: ECOLIN_RS00920
   Note: PROTEIN_ASSOCIATION:ECOLIN_RS00920

21. Gly-Cys aminopeptidase, EC 3.4.11.2
   H2O + Gly-Cys ⇌ L-Cysteine + Glycine  (cytosol)
   Genes: ECOLIN_RS00920
   Note: PROTEIN_ASSOCIATION:ECOLIN_RS00920

22. cysteine lyase, EC 4.4.1.10
   H+ + L-Cysteine + Sulfite → Hydrogen sulfide + L-cysteate  (cytosol)
   Genes: GAPFILLING

23. methionyl aminopeptidase
   H2O + gly-glu-L ⇌ L-Glutamate + Glycine  (cytosol)
   Genes: ECOLIN_RS00920
   Note: PROTEIN_ASSOCIATION:ECOLIN_RS00920

24. gamma glutamyltranspeptidase family protein, EC 2.3.2.2
   H+ + L-Glutamate + L-3-Cyanoalanine → CO2 + H2O + gamma-Glutamyl-3-aminopropiononitrile  (cytosol)
   Genes: ECOLIN_RS29755 or ECOLIN_RS28690
   Note: PROTEIN_ASSOCIATION:(ECOLIN_RS29755 or ECOLIN_RS28690)

25. Histidine transaminase
   2-Oxoglutarate + L-Histidine ⇌ L-Glutamate + imidazole-pyruvate  (cytosol)
   Genes: ECOLIN_RS23420

26. imidazole-lactate dehydrogenase
   H+ + NADH + imidazole-pyruvate ⇌ NAD+ + imidazole lactate  (cytosol)
   Genes: GAPFILLING

27. Gly-Leu aminopeptidase, EC 3.4.11.2
   H2O + Gly-Leu ⇌ L-Leucine + Glycine  (cytosol)
   Genes: ECOLIN_RS00920
   Note: PROTEIN_ASSOCIATION:ECOLIN_RS00920

28. methionyl aminopeptidase
   H2O + gly-asn-L ⇌ Glycine + L-Asparagine  (cytosol)
   Genes: ECOLIN_RS00920
   Note: PROTEIN_ASSOCIATION:ECOLIN_RS00920

29. aminopeptidase (prolylglycine), EC 3.4.13.18
   H2O + prolylglycine ⇌ Glycine + L-Proline  (cytosol)
   Genes: GAPFILLING

30. Lysophospholipase L1 (2-acylglycerophosphoethanolamine, n-C16:1) (periplasm), EC 3.1.1.5
   H2O + 1-Acyl-sn-glycero-3-phosphoethanolamine hexadec-9-enoyl ⇌ H+ + Hexadecenoate (n-C16:1) + Sn-Glycero-3-phosphoethanolamine  (cytosol)
   Genes: ECOLIN_RS26240
   Note: PROTEIN_ASSOCIATION:ECOLIN_RS26240

31. Lysophospholipase L1 (2-acylglycerophosphoethanolamine, n-C18:1) (periplasm), EC 3.1.1.5
   H2O + 1-Acyl-sn-glycero-3-phosphoethanolamine (n-C18:1) ⇌ H+ + Sn-Glycero-3-phosphoethanolamine + Octadecenoate (n-C18:1)  (cytosol)
   Genes: ECOLIN_RS26240
   Note: PROTEIN_ASSOCIATION:ECOLIN_RS26240

32. Lysophospholipase L1 (2-acylglycerophosphoethanolamine, n-C14:0) (periplasm), EC 3.1.1.5
   H2O + 1-Acyl-sn-glycero-3-phosphoethanolamine tetradecanoyl ⇌ H+ + Tetradecanoate (n-C14:0) + Sn-Glycero-3-phosphoethanolamine  (cytosol)
   Genes: ECOLIN_RS26240
   Note: PROTEIN_ASSOCIATION:ECOLIN_RS26240

33. Lysophospholipase L1 (2-acylglycerophosphoethanolamine, n-C12:0) (periplasm), EC 3.1.1.5
   H2O + 1-Acyl-sn-glycero-3-phosphoethanolamine dodecanoyl ⇌ H+ + Sn-Glycero-3-phosphoethanolamine + Dodecanoate (n-C12:0)  (cytosol)
   Genes: ECOLIN_RS26240
   Note: PROTEIN_ASSOCIATION:ECOLIN_RS26240

34. Lysophospholipase L1 (2-acylglycerophosphotidate, n-C12:0) (periplasm), EC 3.1.1.5
   H2O + 1-dodecanoyl-sn-glycerol 3-phosphate ⇌ H+ + Glycerol 3-phosphate + Dodecanoate (n-C12:0)  (cytosol)
   Genes: ECOLIN_RS26240
   Note: PROTEIN_ASSOCIATION:ECOLIN_RS26240

35. Lysophospholipase L1 (2-acylglycerophosphoglycerol, n-C12:0) (periplasm), EC 3.1.1.5
   H2O + 1-Acyl-sn-glycero-3-phosphoglycerol dodecanoyl ⇌ H+ + Glycerophosphoglycerol + Dodecanoate (n-C12:0)  (cytosol)
   Genes: ECOLIN_RS26240
   Note: PROTEIN_ASSOCIATION:ECOLIN_RS26240

36. Fatty acid hydroxylation (n-C12:0)
   H2O + FAD + Dodecanoate (n-C12:0) → FADH2 + 3-hydroxylaurate  (cytosol)
   Genes: GAPFILLING

37. Lysophospholipase L1 (2-acylglycerophosphoglycerol, n-C16:1) (periplasm), EC 3.1.1.5
   H2O + 1-Acyl-sn-glycero-3-phosphoglycerol hexadec-9-enoyl ⇌ H+ + Hexadecenoate (n-C16:1) + Glycerophosphoglycerol  (cytosol)
   Genes: ECOLIN_RS26240
   Note: PROTEIN_ASSOCIATION:ECOLIN_RS26240

38. Lysophospholipase L1 (2-acylglycerophosphoglycerol, n-C18:0) (periplasm), EC 3.1.1.5
   H2O + 1-Acyl-sn-glycero-3-phosphoglycerol octadecanoyl ⇌ H+ + Glycerophosphoglycerol + Octadecanoate (n-C18:0)  (cytosol)
   Genes: ECOLIN_RS26240
   Note: PROTEIN_ASSOCIATION:ECOLIN_RS26240

39. Lysophospholipase L1 (2-acylglycerophosphoglycerol, n-C14:1) (periplasm), EC 3.1.1.5
   H2O + 1-Acyl-sn-glycero-3-phosphoglycerol tetradec-7-enoyl ⇌ H+ + Tetradecenoate (n-C14:1) + Glycerophosphoglycerol  (cytosol)
   Genes: ECOLIN_RS26240
   Note: PROTEIN_ASSOCIATION:ECOLIN_RS26240

40. Lysophospholipase L1 (2-acylglycerophosphoglycerol, n-C16:0) (periplasm), EC 3.1.1.5
   H2O + 1-Acyl-sn-glycero-3-phosphoglycerol hexadecanoyl ⇌ H+ + Hexadecanoate (n-C16:0) + Glycerophosphoglycerol  (cytosol)
   Genes: ECOLIN_RS26240
   Note: PROTEIN_ASSOCIATION:ECOLIN_RS26240

41. Lysophospholipase L1 (2-acylglycerophosphoglycerol, n-C14:0) (periplasm), EC 3.1.1.5
   H2O + 1-Acyl-sn-glycero-3-phosphoglycerol tetradecanoyl ⇌ H+ + Tetradecanoate (n-C14:0) + Glycerophosphoglycerol  (cytosol)
   Genes: ECOLIN_RS26240
   Note: PROTEIN_ASSOCIATION:ECOLIN_RS26240

42. Lysophospholipase L1 (2-acylglycerophosphoglycerol, n-C18:1) (periplasm), EC 3.1.1.5
   H2O + 1-Acyl-sn-glycero-3-phosphoglycerol octadec-11-enoyl ⇌ H+ + Octadecenoate (n-C18:1) + Glycerophosphoglycerol  (cytosol)
   Genes: ECOLIN_RS26240
   Note: PROTEIN_ASSOCIATION:ECOLIN_RS26240

43. Lysophospholipase L1 (2-acylglycerophosphotidate, n-C18:1) (periplasm), EC 3.1.1.5
   H2O + 1-octadec-11-enoyl-sn-glycerol 3-phosphate ⇌ H+ + Glycerol 3-phosphate + Octadecenoate (n-C18:1)  (cytosol)
   Genes: ECOLIN_RS26240
   Note: PROTEIN_ASSOCIATION:ECOLIN_RS26240

44. Lysophospholipase L1 (2-acylglycerophosphotidate, n-C16:0) (periplasm), EC 3.1.1.5
   H2O + 1-hexadecanoyl-sn-glycerol 3-phosphate ⇌ H+ + Glycerol 3-phosphate + Hexadecanoate (n-C16:0)  (cytosol)
   Genes: ECOLIN_RS26240
   Note: PROTEIN_ASSOCIATION:ECOLIN_RS26240

45. Lysophospholipase L1 (2-acylglycerophosphotidate, n-C18:0) (periplasm), EC 3.1.1.5
   H2O + 1-octadecanoyl-sn-glycerol 3-phosphate ⇌ H+ + Glycerol 3-phosphate + Octadecanoate (n-C18:0)  (cytosol)
   Genes: ECOLIN_RS26240
   Note: PROTEIN_ASSOCIATION:ECOLIN_RS26240

46. Lysophospholipase L1 (2-acylglycerophosphotidate, n-C16:1) (periplasm), EC 3.1.1.5
   H2O + 1-hexadec-9-enoyl-sn-glycerol 3-phosphate ⇌ H+ + Glycerol 3-phosphate + Hexadecenoate (n-C16:1)  (cytosol)
   Genes: ECOLIN_RS26240
   Note: PROTEIN_ASSOCIATION:ECOLIN_RS26240

47. Lysophospholipase L1 (2-acylglycerophosphotidate, n-C14:0) (periplasm), EC 3.1.1.5
   H2O + 1-tetradecanoyl-sn-glycerol 3-phosphate ⇌ H+ + Glycerol 3-phosphate + Tetradecanoate (n-C14:0)  (cytosol)
   Genes: ECOLIN_RS26240
   Note: PROTEIN_ASSOCIATION:ECOLIN_RS26240

48. Lysophospholipase L1 (2-acylglycerophosphoethanolamine, n-C16:0) (periplasm), EC 3.1.1.5
   H2O + 1-Acyl-sn-glycero-3-phosphoethanolamine hexadecanoyl ⇌ H+ + Hexadecanoate (n-C16:0) + Sn-Glycero-3-phosphoethanolamine  (cytosol)
   Genes: ECOLIN_RS26240
   Note: PROTEIN_ASSOCIATION:ECOLIN_RS26240

49. Lysophospholipase L1 (2-acylglycerophosphoethanolamine, n-C14:1) (periplasm), EC 3.1.1.5
   H2O + 1-Acyl-sn-glycero-3-phosphoethanolamine tetradec-7-enoyl ⇌ H+ + Tetradecenoate (n-C14:1) + Sn-Glycero-3-phosphoethanolamine  (cytosol)
   Genes: ECOLIN_RS26240
   Note: PROTEIN_ASSOCIATION:ECOLIN_RS26240

50. isoheptadecanoyl-1-acylglycerol-3-phosphate O-acyltransferase, EC 2.3.1.51
   Iso C170 CoA C38H64N7O17P3S1 + 1-isoheptadecanoyl-sn-glycerol 3-phosphate → H+ + CoA + 1,2-diisoheptadecanoyl-sn-glycerol 3-phosphate  (cytosol)
   Genes: ECOLIN_RS05510
   Note: PROTEIN_ASSOCIATION:ECOLIN_RS05510

51. methionyl aminopeptidase
   H2O + gly-pro-L → Glycine + L-Proline  (cytosol)
   Genes: ECOLIN_RS00920
   Note: PROTEIN_ASSOCIATION:ECOLIN_RS00920

52. stearoyl-1-acylglycerol-3-phosphate O-acyltransferase, EC 2.3.1.51
   Stearoyl-CoA (n-C18:0CoA) + 1-octadecanoyl-sn-glycerol 3-phosphate → CoA + 1,2-dioctadecanoyl-sn-glycerol 3-phosphate  (cytosol)
   Genes: ECOLIN_RS05510
   Note: PROTEIN_ASSOCIATION:ECOLIN_RS05510

53. isotetradecanoyl-1-acylglycerol-3-phosphate O-acyltransferase, EC 2.3.1.51
   Iso C140 CoA C35H58N7O17P3S1 + 1-isotetradecanoyl-sn-glycerol 3-phosphate → H+ + CoA + 1,2-diisotetradecanoyl-sn-glycerol 3-phosphate  (cytosol)
   Genes: ECOLIN_RS05510
   Note: PROTEIN_ASSOCIATION:ECOLIN_RS05510

54. Lysophospholipase L1 (2-acylglycerophosphotidate, n-C14:1) (periplasm), EC 3.1.1.5
   H2O + 1-tetradec-7-enoyl-sn-glycerol 3-phosphate → H+ + Glycerol 3-phosphate + Tetradecenoate (n-C14:1)  (cytosol)
   Genes: ECOLIN_RS26240
   Note: PROTEIN_ASSOCIATION:ECOLIN_RS26240

55. aminopeptidase, EC 3.4.13.18
   H2O + Ala-Leu → L-Leucine + L-Alanine  (cytosol)
   Genes: ECOLIN_RS00920
   Note: PROTEIN_ASSOCIATION:ECOLIN_RS00920

56. anteisoheptadecanoyl-1-acylglycerol-3-phosphate O-acyltransferase, EC 2.3.1.51
   Anteiso C170 CoA C38H64N7O17P3S1 + 1-anteisoheptadecanoyl-sn-glycerol 3-phosphate → H+ + CoA + 1,2-dianteisoheptadecanoyl-sn-glycerol 3-phosphate  (cytosol)
   Genes: ECOLIN_RS05510
   Note: PROTEIN_ASSOCIATION:ECOLIN_RS05510

57. 6 phospho beta glucosidase
   H2O + Salicin-6P → D-Glucose 6-phosphate + Saligenin  (cytosol)
   Genes: ECOLIN_RS08745
   Note: PROTEIN_ASSOCIATION:ECOLIN_RS08745

58. rxn04132
   H2O + 5-Hydroxyisourate → CO2 + (R)-Allantoin  (cytosol)
   Genes: unknown gene
   Note: PROTEIN_ASSOCIATION:Unknown

59. isohexadecanoyl-1-acylglycerol-3-phosphate O-acyltransferase, EC 2.3.1.51
   Iso C160 CoA C37H62N7O17P3S1 + 1-isohexadecanoyl-sn-glycerol 3-phosphate → H+ + CoA + 1,2-diisohexadecanoyl-sn-glycerol 3-phosphate  (cytosol)
   Genes: ECOLIN_RS05510
   Note: PROTEIN_ASSOCIATION:ECOLIN_RS05510

60. beta-glucosidase (methyl-alpha-D-glucoside), EC 3.2.1.21
   H2O + alpha-Methyl-D-glucoside ⇌ D-Glucose + Methanol  (cytosol)
   Genes: ECOLIN_RS25490 or ECOLIN_RS25580
   Note: PROTEIN_ASSOCIATION:(ECOLIN_RS25490 or ECOLIN_RS25580)

61. beta-glucosidase, EC 3.2.1.21
   H2O + beta-Methylglucoside ⇌ D-Glucose + Methanol  (cytosol)
   Genes: ECOLIN_RS25580 or ECOLIN_RS25490
   Note: PROTEIN_ASSOCIATION:(ECOLIN_RS25580 or ECOLIN_RS25490)

62. anteisopentadecanoyl-1-acylglycerol-3-phosphate O-acyltransferase, EC 2.3.1.51
   Anteiso C150 CoA C36H60N7O17P3S1 + 1-anteisopentadecanoyl-sn-glycerol 3-phosphate → H+ + CoA + 1,2-dianteisopentadecanoyl-sn-glycerol 3-phosphate  (cytosol)
   Genes: ECOLIN_RS05510
   Note: PROTEIN_ASSOCIATION:ECOLIN_RS05510

63. Lysophospholipase L1 (2-acylglycerophosphoethanolamine, n-C18:0) (periplasm), EC 3.1.1.5
   H2O + L-2-Lysophosphatidylethanolamine → H+ + Sn-Glycero-3-phosphoethanolamine + Octadecanoate (n-C18:0)  (cytosol)
   Genes: ECOLIN_RS26240
   Note: PROTEIN_ASSOCIATION:ECOLIN_RS26240

64. isopentadecanoyl-1-acylglycerol-3-phosphate O-acyltransferase, EC 2.3.1.51
   Iso C150 CoA C36H60N7O17P3S1 + 1-isopentadecanoyl-sn-glycerol 3-phosphate → H+ + CoA + 1,2-diisopentadecanoyl-sn-glycerol 3-phosphate  (cytosol)
   Genes: ECOLIN_RS05510
   Note: PROTEIN_ASSOCIATION:ECOLIN_RS05510

65. myristoyl-1-acylglycerol-3-phosphate O-acyltransferase, EC 2.3.1.51
   Tetradecanoyl-CoA (n-C14:0CoA) + 1-tetradecanoyl-sn-glycerol 3-phosphate → CoA + 1,2-ditetradecanoyl-sn-glycerol 3-phosphate  (cytosol)
   Genes: ECOLIN_RS05510
   Note: PROTEIN_ASSOCIATION:ECOLIN_RS05510

66. rxn04133
   H2O + 5-Hydroxyisourate → CO2 + Allantoin  (cytosol)
   Genes: unknown gene
   Note: PROTEIN_ASSOCIATION:Unknown

67. palmitoyl-1-acylglycerol-3-phosphate O-acyltransferase, EC 2.3.1.51
   Palmitoyl-CoA (n-C16:0CoA) + 1-hexadecanoyl-sn-glycerol 3-phosphate → CoA + 1,2-dihexadecanoyl-sn-glycerol 3-phosphate  (cytosol)
   Genes: ECOLIN_RS05510
   Note: PROTEIN_ASSOCIATION:ECOLIN_RS05510

68. 4-imidazolone-5-propanoate dehydrogenase, EC 1.17.1.-
   NAD+ + H2O + 4-imidazolone-5-proanoate ⇌ H+ + NADH + Hydantoin-5-propionate  (cytosol)
   Genes: ECOLIN_RS15985 and ECOLIN_RS15980 and ECOLIN_RS15990
   Note: hypothetical reaction. Xanthine oxidase can also use NADH/NAD+ as cofactor

69. 4-imidazolone-5-propanoate oxidase, EC 1.17.3.-
   O2 + H2O + 4-imidazolone-5-proanoate → Hydrogen peroxide + Hydantoin-5-propionate  (cytosol)
   Genes: ECOLIN_RS15985 and ECOLIN_RS15980 and ECOLIN_RS15990
   Evidence: PMID 13960896
   Note: Can be catalyzed by a xanthine oxidase (EC1.17.3.2). https://biocyc.org/META/NEW-IMAGE?type=ENZYME&object=MONOMER-11668&detail-level=2. Hassall63b: Hassall, H., Greenberg, D.M. (1963). "The oxidation of 4(5)-imidazolone-5(4)-propionic acid to hydantoin-5-propionic acid by xanthine oxidase." Biochim Biophys Acta 67;507-10. PMID: 13960896

70. diamine oxidase, EC 1.4.3.22
   O2 + H2O + histamine → Ammonium + Hydrogen peroxide + imidazole acetaldehyde  (cytosol)
   Genes: GAPFILLING

71. kynurenine formamidase, EC 3.5.1.9
   H2O + N-Formyl-L-kynurenine ⇌ H+ + Formate + L-kynurenine  (cytosol)
   Genes: GAPFILLING

72. tryptamine:NAD+ oxidoreductase (deaminating)
   NAD+ + H2O + tryptamine → H+ + NADH + Ammonium + (indol-3-yl)acetaldehyde  (cytosol)
   Genes: GAPFILLING
   Note: New BiGG ID. Hypothetical reaction

73. indole-3-carboxylate decarboxylase, EC 4.1.1.92
   H+ + N-formylanthranilate ⇌ CO2 + Indole  (cytosol)
   Genes: GAPFILLING

74. L-arginine dehydrogenase, EC 1.4.1.25
   H+ + NADH + Ammonium + 5-guanidino-2-oxopentanoate ⇌ NAD+ + H2O + L-Arginine  (cytosol)
   Genes: GAPFILLING

75. N1-acetylspermidine acetyltransferase
   Acetyl-CoA + N1-Acetylspermidine → H+ + CoA + N1,N8-diacetylspermidine  (cytosol)
   Genes: GAPFILLING

76. N8-acetylspermidine acetyltransferase
   Acetyl-CoA + N8-Acetylspermidine → H+ + CoA + N1,N8-diacetylspermidine  (cytosol)
   Genes: GAPFILLING

77. aminopeptidase (alanylleucine), EC 3.4.13.18
   H2O + alanylleucine → L-Leucine + L-Alanine  (cytosol)
   Genes: GAPFILLING

78. aminopeptidase (glycylisoleucine), EC 3.4.13.18
   H2O + glycylisoleucine → L-Isoleucine + Glycine  (cytosol)
   Genes: GAPFILLING

79. aminopeptidase (glycylleucine), EC 3.4.13.18
   H2O + Gly-Leu → L-Leucine + Glycine  (cytosol)
   Genes: GAPFILLING

80. aminopeptidase (glycylvaline), EC 3.4.13.18
   H2O + glycylvaline → L-Valine + Glycine  (cytosol)
   Genes: GAPFILLING

81. aminopeptidase (histidylalanine), EC 3.4.13.18
   H2O + histidylalanine → L-Alanine + L-Histidine  (cytosol)
   Genes: GAPFILLING

82. aminopeptidase (isoleucylglycine), EC 3.4.13.18
   H2O + isoleucylglycine → L-Isoleucine + Glycine  (cytosol)
   Genes: GAPFILLING

83. aminopeptidase (leucylglycine), EC 3.4.13.18
   H2O + leucylglycine → L-Leucine + Glycine  (cytosol)
   Genes: GAPFILLING

84. aminopeptidase (lysylleucine), EC 3.4.13.18
   H2O + lysylleucine → L-Leucine + L-Lysine  (cytosol)
   Genes: GAPFILLING

85. aminopeptidase (phenylalanylalanine), EC 3.4.13.18
   H2O + phenylalanylalanine → L-Alanine + L-Phenylalanine  (cytosol)
   Genes: GAPFILLING

86. aminopeptidase (phenylalanylglycine), EC 3.4.13.18
   H2O + phenylalanylglycine → Glycine + L-Phenylalanine  (cytosol)
   Genes: GAPFILLING

87. aminopeptidase (threonylphenylalanine), EC 3.4.13.18
   H2O + threonylphenylalanine → L-Threonine + L-Phenylalanine  (cytosol)
   Genes: GAPFILLING

88. aminopeptidase (tryptophylglycine), EC 3.4.13.18
   H2O + tryptophylglycine → L-Tryptophan + Glycine  (cytosol)
   Genes: GAPFILLING

89. aminopeptidase (tyrosylglycine), EC 3.4.13.18
   H2O + tyrosylglycine → Glycine + L-Tyrosine  (cytosol)
   Genes: GAPFILLING

90. aminopeptidase (valylglutamine), EC 3.4.13.18
   H2O + valylglutamine → L-Glutamine + L-Valine  (cytosol)
   Genes: GAPFILLING

91. aminopeptidase (valylglycine), EC 3.4.13.18
   H2O + valylglycine → L-Valine + Glycine  (cytosol)
   Genes: GAPFILLING

92. aminopeptidase (valylleucine), EC 3.4.13.18
   H2O + valylleucine → L-Leucine + L-Valine  (cytosol)
   Genes: GAPFILLING

93. aminopeptidase (leucylglutamine), EC 3.4.13.18
   H2O + leucylglutamine → L-Leucine + L-Glutamine  (cytosol)
   Genes: GAPFILLING

94. cis-aconitate decarboxylase, EC 4.1.1.6
   H+ + Cis-Aconitate → CO2 + itaconate  (cytosol)
   Genes: GAPFILLING

95. cis-vaccenoyl-[acp] thioesferase, EC 3.1.2.14
   H2O + Cis-octadec-11-enoyl-[acyl-carrier protein] (n-C18:1) → H+ + Acyl carrier protein + cis-vaccenate (n-C18:1)  (cytosol)
   Genes: ECOLIN_RS02920

96. 3-oxoicosanoyl-CoA synthase (n-C20:0), EC 2.3.1.199
   H+ + Malonyl CoA + Stearoyl-CoA (n-C18:0CoA) → CO2 + CoA + 3-oxoicosanoyl-CoA  (cytosol)
   Genes: GAPFILLING

97. 3-oxoicosanoyl-CoA reductase (n-C20:0), EC 1.1.1.330
   H+ + NADPH + 3-oxoicosanoyl-CoA → NADP+ + (3R)-3-hydroxy-arachidoyl-CoA  (cytosol)
   Genes: GAPFILLING

98. 3-hydroxyacyl-CoA dehydratase (n-C20:0), EC 4.2.1.134
   (3R)-3-hydroxy-arachidoyl-CoA → H2O + trans-arachido-2-enoyl-CoA  (cytosol)
   Genes: GAPFILLING

99. Enoyl-CoA reductase (NADH) (n-C20:0), EC 1.3.1.93
   H+ + NADPH + trans-arachido-2-enoyl-CoA → NADP+ + icosanoyl-CoA (n-C20:0)  (cytosol)
   Genes: GAPFILLING

100. Acyl-CoA dehydrogenase (icosanoyl-CoA, n-C20:0)
   FAD + icosanoyl-CoA (n-C20:0) ⇌ FADH2 + (5Z)-icosenoyl-CoA  (cytosol)
   Genes: ECOLIN_RS01745

101. Fatty-acid-CoA thioesterase ((5Z)-eicosenoate, n-C20:1), EC 3.1.2.2
   H2O + (5Z)-icosenoyl-CoA → H+ + CoA + (5Z)-icos-5-enoate  (cytosol)
   Genes: GAPFILLING

102. choline trimethylamine-lyase, EC 4.3.99.4
   Choline → Acetaldehyde + Trimethylamine  (cytosol)
   Genes: ECOLIN_RS04380
   Note: Candidate gene by DELTA-BLAST on other choline trimethylamine-lyase

103. arylsulfatase (p-cresol sulfate), EC 3.1.6.1
   H2O + p-cresol sulfate → H+ + Sulfate + P-Cresol  (cytosol)
   Genes: ECOLIN_21080

104. 4-cresol dehydrogenase, EC 1.17.9.1
   2 NAD+ + H2O + P-Cresol → 2 H+ + 2 NADH + 4-hydroxybenzaldehyde  (cytosol)
   Genes: ECOLIN_RS17140
   Note: Low confidence. ECOLIN_RS17140 GlcD, structurally similar to Pseudomonas putida's 4-cresol dehydrogenase. Cofactor unknown

105. Fatty acid hydroxylation (n-C10:0)
   H2O + FAD + Decanoate (n-C10:0) → FADH2 + 3-hydroxydecanoate  (cytosol)
   Genes: GAPFILLING

106. crotonobetainyl-CoA reductase, EC 1.3.8.13
   Crotonobetainyl-CoA + FADH2 → FAD + Gamma-butyrobetainyl-CoA  (cytosol)
   Genes: ECOLIN_RS00215

107. 2-Dehydro-3-deoxy-D-galactonate 6-phosphatase
   H2O + 2-Dehydro-3-deoxy-D-galactonate 6-phosphate → Phosphate + 2-Dehydro-3-deoxy-D-galactonate  (cytosol)
   Genes: GAPFILLING

Genes: ECOLIN_RS02330, ECOLIN_RS09220, ECOLIN_RS06170, ECOLIN_RS20605, ECOLIN_RS04520, ECOLIN_RS16120, ECOLIN_RS03315, ECOLIN_RS14615, ECOLIN_RS24030, ECOLIN_RS21705, ECOLIN_RS03325, ECOLIN_RS03320, ECOLIN_RS08260, ECOLIN_RS00920, ECOLIN_RS26240, ECOLIN_RS05510, ECOLIN_RS08745, ECOLIN_RS29755, ECOLIN_RS28690, ECOLIN_RS25490, ECOLIN_RS25580, ECOLIN_RS15985, ECOLIN_RS15980, ECOLIN_RS15990, ECOLIN_RS23420, GAPFILLING, ECOLIN_RS02920, ECOLIN_RS01745, ECOLIN_RS04380, ECOLIN_21080, ECOLIN_RS17140, ECOLIN_RS00215